One subsystem of allOutput (diCenzo-GC/S_meliloti_pSymA_swapping), a genome-scale metabolic model of an organism or community that the file does not name: 9 reactions and 13 genes.
The model file names no subsystems; reactions are grouped by the subsystem or pathway that their identifiers have in BiGG, VMH, KEGG or MetaCyc, so a group may be only a fragment of its pathway.

1. 5-methyltetrahydrofolate:NADP+ oxidoreductase, EC 1.5.1.20
   NADP + 5-Methyltetrahydrofolate <-> NADPH + 5-10-Methylenetetrahydrofolate + H+  (cytosol)
   Genes: (smc01843 or smc04340) or ((smc01843 or smc04340))

2. 5,10-methylenetetrahydrofolate:NADP+ oxidoreductase, EC 1.5.1.5
   NADP + 5-10-Methylenetetrahydrofolate <-> NADPH + 5-10-Methenyltetrahydrofolate  (cytosol)
   Genes: ((smc03059 or smc02604) and (smc03059 or smc02604)) or (((smc03059 or smc02604) and (smc03059 or smc02604)))

3. 5,10-Methenyltetrahydrofolate 5-hydrolase(decyclizing), EC 3.5.4.9
   H2O + 5-10-Methenyltetrahydrofolate <-> H+ + 10-Formyltetrahydrofolate  (cytosol)
   Genes: (((smc03059 or smc02604) and (smc03059 or smc02604)) or smc02728) or ((((smc03059 or smc02604) and (smc03059 or smc02604)) or smc02728))

4. Formate:tetrahydrofolate ligase (ADP-forming), EC 6.3.4.3
   Tetrahydrofolate + ATP + Formate <-> Phosphate + ADP + 10-Formyltetrahydrofolate  (cytosol)
   Genes: smc02728 or (smc02728)

5. L-Methionyl-tRNA formyltransferase, EC 2.1.2.9
   10-Formyltetrahydrofolate + L-Methionyl-tRNA -> Tetrahydrofolate + N-Formylmethionyl-tRNA  (cytosol)
   Genes: smc01100 or smc01100

6. 5,6,7,8-Tetrahydrofolate:NADP+ oxidoreductase, EC 1.5.1.3
   NADP + Tetrahydrofolate <-> NADPH + H+ + Dihydrofolate  (cytosol)
   Genes: ((Annotated_BL225C.CDS.11735 or smc04173 or smc01442 or smc02439) or smc00603) or (((smc04173 or smc01442 or smc02439) or smc00603))

7. Dihydrofolate:NADP+ oxidoreductase, EC 1.5.1.3
   NADP + Dihydrofolate <-> NADPH + Folate + H+  (cytosol)
   Genes: ((Annotated_BL225C.CDS.11735 or smc04173 or smc01442 or smc02439) or smc00603) or (((smc04173 or smc01442 or smc02439) or smc00603))

8. 5-methyltetrahydrofolate:NAD+ oxidoreductase, EC 1.5.1.20
   NAD + 5-Methyltetrahydrofolate <-> NADH + 5-10-Methylenetetrahydrofolate + H+  (cytosol)
   Genes: (smc01843 or smc04340) or ((smc01843 or smc04340))

9. 5-Formyltetrahydrofolate cyclo-ligase (ADP-forming), EC 6.3.3.2
   ATP + 5-Formyltetrahydrofolate -> Phosphate + ADP + 5-10-Methenyltetrahydrofolate  (cytosol)
   Genes: (smc03974 or smc02594) or ((smc03974 or smc02594))

Subsystem: One carbon pool by folate